# Taurine and hypotaurine metabolism - Streptococcus pyogenes MGAS1882 (serotype M59)
KEGG pathway stx00430
Organism: Streptococcus pyogenes MGAS1882 (serotype M59) (Prokaryotes > Bacteria > Bacilli > Streptococcus)
Derived from the reference map by orthology, which does not show that the pathway is active here.
Only part of this genome's gene assignments is listed here.
Class: Metabolism > Metabolism of other amino acids

Phosphate acetyltransferase-acetate kinase pathway, acetyl-CoA => acetate (module M00579, complete in this genome):
(1) Acetyl-CoA <=> Acetyl phosphate. Acetyl-CoA + Orthophosphate <=> CoA + Acetyl phosphate (R00230, EC 2.3.1.8). Catalysed by phosphate acetyltransferase: eutD (MGAS1882_0847).
(2) Acetyl phosphate <=> Acetate. ATP + Acetate <=> ADP + Acetyl phosphate (R00315, EC 2.7.2.1). Catalysed by acetate kinase: ackA (MGAS1882_0128).

Modules complete in this genome:
  Phosphate acetyltransferase-acetate kinase pathway, acetyl-CoA => acetate (M00579)
